Beta oxidation of branched-chain fatty acids (mitochondrial) in Homo sapiens
Subsystem of blankName (QuantitativeBiology/ai-hackathon-humangem), a genome-scale metabolic model of Homo sapiens. It holds 13 reactions and 9 genes.

reaction | equation | compartment | EC | gene rule | PMID
MAR03522 | 4(R),8-dimethyl-nonanoyl-CoA + FAD -> 4(R),8-dimethyl-trans-2-nonenoyl-CoA + FADH2 | mitochondria | 1.3.8.7, 1.3.8.8 | ACADL or ACADM | 10407780, 9819701, 9469587, 10407780, 9819701, 9469587
MAR03523 | 4(R),8-dimethyl-trans-2-nonenoyl-CoA + H2O -> 3(S)-hydroxy-4(R),8-dimethyl-nonanoyl-CoA | mitochondria | 4.2.1.17 | HADHA or ECHS1 | 10407780, 9819701, 9469587, 10407780, 9819701, 9469587
MAR03524 | 3(S)-hydroxy-4(R),8-dimethyl-nonanoyl-CoA + NAD+ -> 3-oxo-4(R),8-dimethyl-nonanoyl-CoA + H+ + NADH | mitochondria | 1.1.1.35, 1.1.1.211 | HSD17B10 and HADHA and HADH | 10407780, 9819701, 9469587, 10407780, 9819701, 9469587
MAR03525 | 3-oxo-4(R),8-dimethyl-nonanoyl-CoA + CoA -> 2(R),6-dimethyl-heptanoyl-CoA + acetyl-CoA | mitochondria | 2.3.1.16, 1.1.1.211 | HADHA and HADHB and ACAA2 | 10407780, 9819701, 9469587, 10407780, 9819701, 9469587
MAR03526 | 2(R),6-dimethyl-heptanoyl-CoA -> 2(S),6-dimethyl-heptanoyl-CoA | mitochondria | 5.1.99.4 | AMACR | 10407780, 9819701, 9469587, 10407780, 9819701, 9469587
MAR03527 | 2(S),6-dimethyl-heptanoyl-CoA + FAD -> 2,6-dimethyl-trans-2-heptenoyl-CoA + FADH2 | mitochondria | 1.3.8.7, 1.3.8.8 | ACADL or ACADM | 10407780, 9819701, 9469587, 9819701, 9469587, 10407780
MAR03528 | 2,6-dimethyl-trans-2-heptenoyl-CoA + H2O -> 3(S)-hydroxy-2(S),6-dimethyl-heptanoyl-CoA | mitochondria | 4.2.1.17 | HADHA or ECHS1 | 9469587, 10407780, 9819701, 9469587, 10407780, 9819701
MAR03529 | 3(S)-hydroxy-2(S),6-dimethyl-heptanoyl-CoA + NAD+ -> 3-oxo-(2S)-methylisocapryloyl-CoA + H+ + NADH | mitochondria | 1.1.1.35, 1.1.1.211 | HSD17B10 and HADHA and HADH | 10407780, 9819701, 9469587, 10407780, 9819701, 9469587
MAR03530 | 3-oxo-(2S)-methylisocapryloyl-CoA + CoA -> 4-methyl-pentanoyl-CoA + propanoyl-CoA | mitochondria | 2.3.1.16, 1.1.1.211 | HADHA and HADHB and ACAA2 | 10407780, 9819701, 9469587, 10407780, 9819701, 9469587
MAR03531 | 4-methyl-pentanoyl-CoA + FAD -> 4-methyl-trans-2-pentenoyl-CoA + FADH2 | mitochondria | 1.3.8.7, 1.3.8.8 | ACADL or ACADM | 9469587, 9819701, 9819701, 10407780, 10407780, 9469587
MAR03532 | 4-methyl-trans-2-pentenoyl-CoA + H2O -> 3(S)-hydroxy-4-methyl-pentanoyl-CoA | mitochondria | 4.2.1.17 | ECHS1 | 10407780, 9819701, 9469587, 10407780, 9819701, 9469587
MAR03533 | 3(S)-hydroxy-4-methyl-pentanoyl-CoA + NAD+ -> 3-oxo-4-methyl-pentanoyl-CoA + H+ + NADH | mitochondria | 1.1.1.35, 1.1.1.211 | HSD17B10 and HADHA and HADH | 10407780, 9819701, 9469587, 10407780, 9819701, 9469587
MAR03534 | 3-oxo-4-methyl-pentanoyl-CoA + CoA -> acetyl-CoA + isobutyryl-CoA | mitochondria | 2.3.1.16, 1.1.1.211 | HADHA and HADHB and ACAA2 | 10407780, 9819701, 9469587, 10407780, 9819701, 9469587

Genes: ACADL, ACADM, HADHA, ECHS1, HSD17B10, HADH, HADHB, ACAA2, AMACR